Pathway: Citrate cycle (TCA cycle) - Shigella flexneri 301 (serotype 2a)
KEGG pathway sfl00020
Organism: Shigella flexneri 301 (serotype 2a) (Prokaryotes > Bacteria > Enterobacteria > Shigella)
Genes are placed on KEGG's reference pathway by orthology. The organism may not use every step.
Class: Metabolism > Carbohydrate metabolism

Citrate cycle (TCA cycle, Krebs cycle) (module M00009, complete in this genome):
(1) Acetyl-CoA + Oxaloacetate <=> Citrate. Citrate + CoA <=> Acetyl-CoA + H2O + Oxaloacetate (R00351, EC 2.3.3.1). Catalysed by citrate synthase: gltA (SF0577).
(2) Citrate <=> Isocitrate. Citrate <=> cis-Aconitate + H2O (R01325, EC 4.2.1.3). Catalysed by aconitate hydratase 2 / 2-methylisocitrate dehydratase: acnB (SF0115); aconitate hydratase A / 2-methylisocitrate dehydratase: acnA (SF1280). Then: Isocitrate <=> cis-Aconitate + H2O (R01900, EC 4.2.1.3). Catalysed by aconitate hydratase 2 / 2-methylisocitrate dehydratase: acnB; aconitate hydratase A / 2-methylisocitrate dehydratase: acnA. Alternatively: Citrate <=> Isocitrate (R01324, EC 4.2.1.3). Catalysed by aconitate hydratase 2 / 2-methylisocitrate dehydratase: acnB; aconitate hydratase A / 2-methylisocitrate dehydratase: acnA.
(3) Isocitrate => 2-Oxoglutarate. Isocitrate + NADP+ <=> Oxalosuccinate + NADPH + H+ (R01899, EC 1.1.1.42). Catalysed by isocitrate dehydrogenase: icdA (SF1155). Then: Oxalosuccinate <=> 2-Oxoglutarate + CO2 (R00268, EC 1.1.1.42). Catalysed by isocitrate dehydrogenase: icdA. Alternatively: Isocitrate + NADP+ <=> 2-Oxoglutarate + CO2 + NADPH + H+ (R00267, EC 1.1.1.42). Catalysed by isocitrate dehydrogenase: icdA.
(4) 2-Oxoglutarate + Enzyme N6-(lipoyl)lysine => [Dihydrolipoyllysine-residue succinyltransferase] S-succinyldihydrolipoyllysine. 2-Oxoglutarate + Thiamin diphosphate <=> 3-Carboxy-1-hydroxypropyl-ThPP + CO2 (R00621, EC 1.2.4.2). Catalysed by 2-oxoglutarate dehydrogenase E1 component: sucA (SF0571). Then: 3-Carboxy-1-hydroxypropyl-ThPP + Enzyme N6-(lipoyl)lysine <=> [Dihydrolipoyllysine-residue succinyltransferase] S-succinyldihydrolipoyllysine + Thiamin diphosphate (R03316, EC 1.2.4.2). Catalysed by 2-oxoglutarate dehydrogenase E1 component: sucA. Alternatively: 2-Oxoglutarate + Enzyme N6-(lipoyl)lysine <=> [Dihydrolipoyllysine-residue succinyltransferase] S-succinyldihydrolipoyllysine + CO2 (R01700, EC 1.2.4.2). Catalysed by 2-oxoglutarate dehydrogenase E1 component: sucA.
(5) [Dihydrolipoyllysine-residue succinyltransferase] S-succinyldihydrolipoyllysine <=> Succinyl-CoA + Enzyme N6-(dihydrolipoyl)lysine. Succinyl-CoA + Enzyme N6-(dihydrolipoyl)lysine <=> CoA + [Dihydrolipoyllysine-residue succinyltransferase] S-succinyldihydrolipoyllysine (R02570, EC 2.3.1.61). Catalysed by 2-oxoglutarate dehydrogenase E2 component (dihydrolipoamide succinyltransferase): sucB (SF0570).
(6) Enzyme N6-(dihydrolipoyl)lysine <=> Enzyme N6-(lipoyl)lysine. Enzyme N6-(dihydrolipoyl)lysine + NAD+ <=> Enzyme N6-(lipoyl)lysine + NADH + H+ (R07618, EC 1.8.1.4). Catalysed by dihydrolipoyl dehydrogenase: lpdA (SF0113).
(7) Succinyl-CoA <=> Succinate. ATP + Succinate + CoA <=> ADP + Orthophosphate + Succinyl-CoA (R00405, EC 6.2.1.5). Catalysed by succinyl-CoA synthetase alpha subunit: sucD (SF0568); succinyl-CoA synthetase beta subunit: sucC (SF0569).
(8) Succinate <=> Fumarate. Quinone + Succinate <=> Hydroquinone + Fumarate (R02164, EC 1.3.5.1). Catalysed by succinate dehydrogenase flavoprotein subunit: sdhA (SF0574); succinate dehydrogenase iron-sulfur subunit: sdhB (SF0573); succinate dehydrogenase cytochrome b subunit: sdhC (SF0576); succinate dehydrogenase membrane anchor subunit: sdhD (SF0575); succinate dehydrogenase flavoprotein subunit: frdA (SF4312); succinate dehydrogenase iron-sulfur subunit: frdB (SF4311); succinate dehydrogenase subunit C: frdC (SF4310); succinate dehydrogenase subunit D: frdD (SF4309).
(9) Fumarate <=> (S)-Malate. (S)-Malate <=> Fumarate + H2O (R01082, EC 4.2.1.2). Catalysed by fumarate hydratase D: SF1703; fumarate hydratase, class I: fumA (SF1635), fumB (SF4101); fumarate hydratase, class II: fumC (SF1634); fumarate hydratase E: yggD (SF2919).
(10) (S)-Malate <=> Oxaloacetate. (S)-Malate + NAD+ <=> Oxaloacetate + NADH + H+ (R00342, EC 1.1.1.37). Catalysed by malate dehydrogenase: mdh (SF3276).

Pyruvate oxidation, pyruvate => acetyl-CoA (module M00307, complete in this genome):
(1) Pyruvate + Thiamin diphosphate => 2-(alpha-Hydroxyethyl)thiamine diphosphate. Pyruvate + Thiamin diphosphate <=> 2-(alpha-Hydroxyethyl)thiamine diphosphate + CO2 (R00014, EC 1.2.4.1). Catalysed by pyruvate dehydrogenase E1 component: aceE (SF0111).
(2) 2-(alpha-Hydroxyethyl)thiamine diphosphate + Enzyme N6-(lipoyl)lysine <=> [Dihydrolipoyllysine-residue acetyltransferase] S-acetyldihydrolipoyllysine + Thiamin diphosphate (R03270, EC 1.2.4.1). Catalysed by pyruvate dehydrogenase E1 component: aceE.
(3) [Dihydrolipoyllysine-residue acetyltransferase] S-acetyldihydrolipoyllysine <=> Acetyl-CoA + Enzyme N6-(dihydrolipoyl)lysine. Acetyl-CoA + Enzyme N6-(dihydrolipoyl)lysine <=> CoA + [Dihydrolipoyllysine-residue acetyltransferase] S-acetyldihydrolipoyllysine (R02569, EC 2.3.1.12). Catalysed by pyruvate dehydrogenase E2 component (dihydrolipoyllysine-residue acetyltransferase): aceF (SF0112).
Alternative to steps 1-3: Pyruvate => Acetyl-CoA. Pyruvate + CoA + NAD+ <=> Acetyl-CoA + CO2 + NADH + H+ (R00209, EC 1.2.1.104). Catalysed by pyruvate dehydrogenase E1 component: aceE; dihydrolipoyl dehydrogenase: lpdA; pyruvate dehydrogenase E2 component (dihydrolipoyllysine-residue acetyltransferase): aceF. Alternatively: 2 Reduced ferredoxin + Acetyl-CoA + CO2 + 2 H+ <=> 2 Oxidized ferredoxin + Pyruvate + CoA (R01196, EC 1.2.7.1). Catalysed by pyruvate-ferredoxin/flavodoxin oxidoreductase: ydbK (SF1822). Alternatively: Pyruvate + CoA + Oxidized flavodoxin <=> Acetyl-CoA + CO2 + Reduced flavodoxin (R10866, EC 1.2.8.1). Catalysed by pyruvate-ferredoxin/flavodoxin oxidoreductase: ydbK.
(4) Enzyme N6-(dihydrolipoyl)lysine <=> Enzyme N6-(lipoyl)lysine. Reaction R07618 (lpdA), as in step 6 of module M00009.

Further reactions:
Oxaloacetate => Phosphoenolpyruvate. ATP + Oxaloacetate <=> ADP + Phosphoenolpyruvate + CO2 (R00341, EC 4.1.1.49). Catalysed by phosphoenolpyruvate carboxykinase (ATP): pckA (SF3422).

Modules complete in this genome:
Citrate cycle, first carbon oxidation, oxaloacetate => 2-oxoglutarate (M00010)
Citrate cycle, second carbon oxidation, 2-oxoglutarate => oxaloacetate (M00011)
Gluconeogenesis, oxaloacetate => fructose-6P (M00003)
Citrate cycle (TCA cycle, Krebs cycle) (M00009)
Pyruvate oxidation, pyruvate => acetyl-CoA (M00307)
